Cardiolipin Biosynthesis CL(22:5(4Z,7Z,10Z,13Z,16Z)/22:5(4Z,7Z,10Z,13Z,16Z)/22:5(7Z,10Z,13Z,16Z,19Z)/20:4(5Z,8Z,11Z,14Z)) (SMP0072401, PW073417)

Organism: Mus musculus
Category: Metabolic

Description
Cardiolipin (CL) is an important component of the inner mitochondrial membrane where it constitutes about 20% of the total lipid composition. It is essential for the optimal function of numerous enzymes that are involved in mitochondrial energy metabolism (Wikipedia). Cardiolipin biosynthesis occurs mainly in the mitochondria, but there also exists an alternative synthesis route for CDP-diacylglycerol that takes place in the endoplasmic reticulum. This second route may supplement this pathway. All membrane-localized enzymes are coloured dark green in the image. First, dihydroxyacetone phosphate (or glycerone phosphate) from glycolysis is used by the cytosolic enzyme glycerol-3-phosphate dehydrogenase [NAD(+)] to synthesize sn-glycerol 3-phosphate. Second, the mitochondrial outer membrane enzyme glycerol-3-phosphate acyltransferase esterifies an acyl-group to the sn-1 position of sn-glycerol 3-phosphate to form 1-acyl-sn-glycerol 3-phosphate (lysophosphatidic acid or LPA). Third, the enzyme 1-acyl-sn-glycerol-3-phosphate acyltransferase converts LPA into phosphatidic acid (PA or 1,2-diacyl-sn-glycerol 3-phosphate) by esterifying an acyl-group to the sn-2 position of the glycerol backbone. PA is then transferred to the inner mitochondrial membrane to continue cardiolipin synthesis. Fourth, magnesium-dependent phosphatidate cytidylyltransferase catalyzes the conversion of PA into CDP-diacylglycerol. Fifth, CDP-diacylglycerol--glycerol-3-phosphate 3-phosphatidyltransferase synthesizes phosphatidylglycerophosphate (PGP). Sixth, phosphatidylglycerophosphatase and protein-tyrosine phosphatase dephosphorylates PGP to form phosphatidylglycerol (PG). Last, cardiolipin synthase catalyzes the synthesis of cardiolipin by transferring a phosphatidyl group from a second CDP-diacylglycerol to PG. It requires a divalent metal cation cofactor.

Reactions
1. NADH + Dihydroxyacetone phosphate + Hydrogen Ion => NAD + Glycerol 3-phosphate; catalyst: Glycerol-3-phosphate dehydrogenase [NAD(+)], cytoplasmic (Gpd1)
2. Osbondoyl-CoA + Glycerol 3-phosphate => Coenzyme A + LPA(22:5(4Z,7Z,10Z,13Z,16Z)/0:0); catalyst: Glycerol-3-phosphate acyltransferase 1, mitochondrial (Gpam)
3. Osbondoyl-CoA + LPA(22:5(4Z,7Z,10Z,13Z,16Z)/0:0) => Coenzyme A + PA(22:5(4Z,7Z,10Z,13Z,16Z)/22:5(4Z,7Z,10Z,13Z,16Z)); catalyst: 1-acyl-sn-glycerol-3-phosphate acyltransferase epsilon (Agpat5)
4. Transport: PA(22:5(4Z,7Z,10Z,13Z,16Z)/22:5(4Z,7Z,10Z,13Z,16Z)) [Mitochondrial Outer Membrane] => PA(22:5(4Z,7Z,10Z,13Z,16Z)/22:5(4Z,7Z,10Z,13Z,16Z)) [Mitochondrial Inner Membrane]
5. Cytidine triphosphate + PA(22:5(4Z,7Z,10Z,13Z,16Z)/22:5(4Z,7Z,10Z,13Z,16Z)) => CDP-DG(22:5(4Z,7Z,10Z,13Z,16Z)/22:5(4Z,7Z,10Z,13Z,16Z)) + Pyrophosphate; catalyst: Phosphatidate cytidylyltransferase 2 (Cds2); EC 2.7.7.41
6. CDP-DG(22:5(4Z,7Z,10Z,13Z,16Z)/22:5(4Z,7Z,10Z,13Z,16Z)) + Glycerol 3-phosphate => Cytidine monophosphate + PGP(22:5(4Z,7Z,10Z,13Z,16Z)/22:5(4Z,7Z,10Z,13Z,16Z)); catalyst: CDP-diacylglycerol--glycerol-3-phosphate 3-phosphatidyltransferase, mitochondrial (Pgs1); EC 2.7.8.5
7. Water + PGP(22:5(4Z,7Z,10Z,13Z,16Z)/22:5(4Z,7Z,10Z,13Z,16Z)) => Phosphate + PG(22:5(4Z,7Z,10Z,13Z,16Z)/22:5(4Z,7Z,10Z,13Z,16Z)); catalyst: Phosphatidylglycerophosphatase and protein-tyrosine phosphatase 1 (Ptpmt1)
8. CDP-DG(22:5(7Z,10Z,13Z,16Z,19Z)/20:4(5Z,8Z,11Z,14Z)) + PG(22:5(4Z,7Z,10Z,13Z,16Z)/22:5(4Z,7Z,10Z,13Z,16Z)) => Cytidine monophosphate + CL(22:5(4Z,7Z,10Z,13Z,16Z)/22:5(4Z,7Z,10Z,13Z,16Z)/22:5(7Z,10Z,13Z,16Z,19Z)/20:4(5Z,8Z,11Z,14Z)); catalyst: Cardiolipin synthase (CMP-forming) (Crls1)

Linked pathways
Glycolysis via Dihydroxyacetone phosphate

Proteins
Glycerol-3-phosphate acyltransferase 1, mitochondrial (Gpam, Q61586); Phosphatidylglycerophosphatase and protein-tyrosine phosphatase 1 (Ptpmt1, Q66GT5); CDP-diacylglycerol--glycerol-3-phosphate 3-phosphatidyltransferase, mitochondrial (Pgs1, Q8BHF7); Phosphatidate cytidylyltransferase 2 (Cds2, Q99L43); 1-acyl-sn-glycerol-3-phosphate acyltransferase epsilon (Agpat5, Q9D1E8); Cardiolipin synthase (CMP-forming) (Crls1, Q80ZM8); Glycerol-3-phosphate dehydrogenase [NAD(+)], cytoplasmic (Gpd1, P13707)

Metabolites
CDP-DG(22:5(4Z,7Z,10Z,13Z,16Z)/22:5(4Z,7Z,10Z,13Z,16Z)); CDP-DG(22:5(7Z,10Z,13Z,16Z,19Z)/20:4(5Z,8Z,11Z,14Z)); CL(22:5(4Z,7Z,10Z,13Z,16Z)/22:5(4Z,7Z,10Z,13Z,16Z)/22:5(7Z,10Z,13Z,16Z,19Z)/20:4(5Z,8Z,11Z,14Z)); Coenzyme A; Cytidine monophosphate; Cytidine triphosphate; Dihydroxyacetone phosphate; Glycerol 3-phosphate; Hydrogen Ion; LPA(22:5(4Z,7Z,10Z,13Z,16Z)/0:0); NAD; NADH; Osbondoyl-CoA; PA(22:5(4Z,7Z,10Z,13Z,16Z)/22:5(4Z,7Z,10Z,13Z,16Z)); PG(22:5(4Z,7Z,10Z,13Z,16Z)/22:5(4Z,7Z,10Z,13Z,16Z)); PGP(22:5(4Z,7Z,10Z,13Z,16Z)/22:5(4Z,7Z,10Z,13Z,16Z)); Phosphate; Pyrophosphate; Water